# Phosphatidylethanolamine Biosynthesis PE(18:1(11Z)/14:1(9Z)) (SMP0131380, PW133048)

Organism: Mus musculus
Category: Metabolite Pathway / Metabolic
Propagated by homology from PW016102

## Description
Phosphatidylethanolamines (PE) are a class of phospholipids that incorporate a phosphoric acid headgroup into a diacylglycerol backbone. They are the second most abundant phospholipid in eukaryotic cell membranes, and contrary to phosphatidylcholine, it is concentrated with phosphatidylserine in the cell membrane's inner leaflet. In Homo sapiens, there exist two phosphatidylethanolamine biosynthesis pathways. In the visualization, all enzymes that are dark green in colour are membrane-localized. The first pathway synthesizes phosphatidylethanolamine from ethanolamine via the Kennedy pathway. First, the cytosol-localized enzyme choline/ethanolamine kinase catalyzes the conversion of choline into phosphocholine. Second, choline-phosphate cytidylyltransferase, localized to the endoplasmic reticulum membrane, catalyzes the conversion of phosphocholine to CDP-choline. Last, choline/ethanolaminephosphotransferase catalyzes phosphatidylcholine biosynthesis from CDP-choline. It requires either magnesium or manganese ions as cofactors. Phosphatidylethanolamine is also synthesized from phosphatidylserine at the mitochondrial inner membrane by phosphatidylserine decarboxylase. Phosphatidylserine, itself, is synthesized using a base-exchange reaction with phosphatidylcholine. This reaction is catalyzed by phosphatidylserine synthase which is located in the endoplasmic reticulum membrane.

## Reactions among these elements
1. Ethanolamine + Adenosine triphosphate => O-Phosphoethanolamine + Adenosine diphosphate + Hydrogen Ion; enzyme: Choline/ethanolamine kinase (Chka)
2. Cytidine triphosphate + O-Phosphoethanolamine => Pyrophosphate + CDP-ethanolamine; enzyme: Ethanolamine-phosphate cytidylyltransferase (Pcyt2)
3. CDP-ethanolamine + DG(18:1(11Z)/14:1(9Z)/0:0) => Cytidine monophosphate + PE(18:1(11Z)/14:1(9Z)); enzyme: Choline/ethanolaminephosphotransferase
4. PC(18:1(11Z)/14:1(9Z)) + L-Serine => Choline + PS(18:1(11Z)/14:1(9Z)); enzyme: Phosphatidylserine synthase
5. PS(18:1(11Z)/14:1(9Z)) => PE(18:1(11Z)/14:1(9Z)) + Carbon dioxide; enzyme: Phosphatidylserine decarboxylase

## Proteins
Ethanolamine-phosphate cytidylyltransferase (Pcyt2, Q922E4)

## Metabolites
Adenosine diphosphate; Adenosine triphosphate; Carbon dioxide; CDP-ethanolamine; Choline; Cytidine monophosphate; Cytidine triphosphate; DG(18:1(11Z)/14:1(9Z)/0:0); Ethanolamine; Hydrogen Ion; L-Serine; O-Phosphoethanolamine; PC(18:1(11Z)/14:1(9Z)); PE(18:1(11Z)/14:1(9Z)); Phosphatidylcholine; PS(18:1(11Z)/14:1(9Z)); Pyrophosphate

## References
PMID 9714798, PMID 10706593, PMID 19468303, PMID 15489334, PMID 21183079, PMID 9516423